Microbial metabolism in diverse environments - Mycolicibacterium monacense (part 1 of 3)
KEGG pathway mmon01120
Organism: Mycolicibacterium monacense (Prokaryotes > Bacteria > Actinomycetota > Mycolicibacterium)
The steps and any description are KEGG's general ones. This genome's genes are matched to them by orthology.
Class: Pathway map

## Pentose phosphate pathway (Pentose phosphate cycle) (module M00004, complete in this genome)
1) beta-D-Glucose 6-phosphate <=> D-Glucono-1,5-lactone 6-phosphate. beta-D-Glucose 6-phosphate + NADP+ <=> D-Glucono-1,5-lactone 6-phosphate + NADPH + H+ (R02736, EC 1.1.1.363, 1.1.1.49). Catalysed by glucose-6-phosphate 1-dehydrogenase: zwf (EWR22_02465), EWR22_12275, zwf (EWR22_26855). Alternatively: beta-D-Glucose 6-phosphate + NAD+ <=> D-Glucono-1,5-lactone 6-phosphate + NADH + H+ (R10907, EC 1.1.1.363). Catalysed by glucose-6-phosphate 1-dehydrogenase: zwf, EWR22_12275.
2) D-Glucono-1,5-lactone 6-phosphate <=> 6-Phospho-D-gluconate. D-Glucono-1,5-lactone 6-phosphate + H2O <=> 6-Phospho-D-gluconate (R02035, EC 3.1.1.31). Catalysed by 6-phosphogluconolactonase: pgl (EWR22_12265).
3) 6-Phospho-D-gluconate <=> D-Ribulose 5-phosphate. 6-Phospho-D-gluconate + NADP+ <=> D-Ribulose 5-phosphate + CO2 + NADPH + H+ (R01528, EC 1.1.1.44). Catalysed by 6-phosphogluconate dehydrogenase: gnd (EWR22_00015), gndA (EWR22_14915). Alternatively: 6-Phospho-D-gluconate + NAD+ <=> D-Ribulose 5-phosphate + CO2 + NADH + H+ (R10221, EC 1.1.1.343). Catalysed by 6-phosphogluconate dehydrogenase: gnd, gndA.
4) D-Ribulose 5-phosphate <=> D-Xylulose 5-phosphate (R01529, EC 5.1.3.1). Catalysed by ribulose-phosphate 3-epimerase: rpe (EWR22_12145).
5) From the product of step 3: D-Ribulose 5-phosphate <=> D-Ribose 5-phosphate. D-Ribose 5-phosphate <=> D-Ribulose 5-phosphate (R01056, EC 5.3.1.6). Catalysed by ribose 5-phosphate isomerase B: EWR22_13005, EWR22_18575.
6) D-Ribose 5-phosphate + D-Xylulose 5-phosphate <=> Sedoheptulose 7-phosphate + D-Glyceraldehyde 3-phosphate. Sedoheptulose 7-phosphate + D-Glyceraldehyde 3-phosphate <=> D-Ribose 5-phosphate + D-Xylulose 5-phosphate (R01641, EC 2.2.1.1). Catalysed by transketolase: EWR22_12285.
7) Sedoheptulose 7-phosphate + D-Glyceraldehyde 3-phosphate <=> D-Erythrose 4-phosphate + D-Fructose 6-phosphate (R08575, EC 2.2.1.2). Catalysed by transaldolase: tal (EWR22_12280).
8) D-Erythrose 4-phosphate + D-Xylulose 5-phosphate <=> D-Fructose 6-phosphate + D-Glyceraldehyde 3-phosphate. D-Fructose 6-phosphate + D-Glyceraldehyde 3-phosphate <=> D-Erythrose 4-phosphate + D-Xylulose 5-phosphate (R01067, EC 2.2.1.1). Catalysed by transketolase: EWR22_12285.
9) D-Fructose 6-phosphate <=> alpha-D-Glucose 6-phosphate. alpha-D-Glucose 6-phosphate <=> D-Fructose 6-phosphate (R13199, EC 5.3.1.9). Catalysed by glucose-6-phosphate isomerase: EWR22_23420.
10) alpha-D-Glucose 6-phosphate <=> beta-D-Glucose 6-phosphate (R02739, EC 5.3.1.9). Catalysed by glucose-6-phosphate isomerase: EWR22_23420.

## Trans-cinnamate degradation, trans-cinnamate => acetyl-CoA (module M00545, complete in this genome)
1) trans-Cinnamate <=> cis-3-(3-Carboxyethenyl)-3,5-cyclohexadiene-1,2-diol. trans-Cinnamate + Oxygen + NADH + H+ <=> cis-3-(3-Carboxyethenyl)-3,5-cyclohexadiene-1,2-diol + NAD+ (R06783, EC 1.14.12.19). Catalysed by 3-phenylpropionate/trans-cinnamate dioxygenase ferredoxin reductase component: EWR22_21630.
2) cis-3-(3-Carboxyethenyl)-3,5-cyclohexadiene-1,2-diol <=> trans-2,3-Dihydroxycinnamate. Reaction R06785. No gene is listed for this step.
3) From the substrate of step 1: trans-Cinnamate => trans-3-Hydroxycinnamate. Reaction R06781. No gene is listed for this step.
4) trans-3-Hydroxycinnamate <=> trans-2,3-Dihydroxycinnamate. trans-3-Hydroxycinnamate + Oxygen + NADH + H+ <=> trans-2,3-Dihydroxycinnamate + H2O + NAD+ (R06787, EC 1.14.13.127). Catalysed by 3-(3-hydroxy-phenyl)propionate hydroxylase: EWR22_19470.
5) trans-2,3-Dihydroxycinnamate <=> 2-Hydroxy-6-ketononatrienedioate. trans-2,3-Dihydroxycinnamate + Oxygen <=> 2-Hydroxy-6-ketononatrienedioate (R06788, EC 1.13.11.16). Catalysed by 2,3-dihydroxyphenylpropionate 1,2-dioxygenase: EWR22_19465, EWR22_20725.
6) 2-Hydroxy-6-ketononatrienedioate <=> 2-Hydroxy-2,4-pentadienoate. 2-Hydroxy-6-ketononatrienedioate + H2O <=> 2-Hydroxy-2,4-pentadienoate + Fumarate (R06789, EC 3.7.1.14). Catalysed by 2-hydroxy-6-oxonona-2,4-dienedioate hydrolase: EWR22_08545, EWR22_19475.
7) 2-Hydroxy-2,4-pentadienoate <=> 4-Hydroxy-2-oxopentanoate. 2-Hydroxy-2,4-pentadienoate + H2O <=> 4-Hydroxy-2-oxopentanoate (R02601, EC 4.2.1.80). Catalysed by 2-keto-4-pentenoate hydratase: EWR22_21595, EWR22_25200.
8) 4-Hydroxy-2-oxopentanoate <=> Acetaldehyde. Acetaldehyde + Pyruvate <=> 4-Hydroxy-2-oxopentanoate (R00750, EC 4.1.3.39). Catalysed by 4-hydroxy 2-oxovalerate aldolase: dmpG (EWR22_21675), dmpG (EWR22_25190).
9) Acetaldehyde <=> Acetyl-CoA. Acetaldehyde + CoA + NAD+ <=> Acetyl-CoA + NADH + H+ (R00228, EC 1.2.1.10). Catalysed by acetaldehyde dehydrogenase: EWR22_21670, EWR22_25195.

## Ectoine biosynthesis, aspartate => ectoine (module M00033, complete in this genome)
1) L-Aspartate <=> 4-Phospho-L-aspartate. ATP + L-Aspartate <=> ADP + 4-Phospho-L-aspartate (R00480, EC 2.7.2.4). Catalysed by aspartate kinase: EWR22_26410.
2) 4-Phospho-L-aspartate <=> L-Aspartate 4-semialdehyde. L-Aspartate 4-semialdehyde + Orthophosphate + NADP+ <=> 4-Phospho-L-aspartate + NADPH + H+ (R02291, EC 1.2.1.11). Catalysed by aspartate-semialdehyde dehydrogenase: EWR22_26405.
3) L-Aspartate 4-semialdehyde <=> L-2,4-Diaminobutanoate. L-Glutamate + L-Aspartate 4-semialdehyde <=> 2-Oxoglutarate + L-2,4-Diaminobutanoate (R06977, EC 2.6.1.76). Catalysed by diaminobutyrate-2-oxoglutarate transaminase: ectB (EWR22_22620).
4) L-2,4-Diaminobutanoate <=> N(gamma)-Acetyldiaminobutyrate. L-2,4-Diaminobutanoate + Acetyl-CoA <=> N(gamma)-Acetyldiaminobutyrate + CoA (R06978, EC 2.3.1.178). Catalysed by L-2,4-diaminobutyric acid acetyltransferase: ectA (EWR22_22615).
5) N(gamma)-Acetyldiaminobutyrate <=> Ectoine. N(gamma)-Acetyldiaminobutyrate <=> H2O + Ectoine (R06979, EC 4.2.1.108). Catalysed by L-ectoine synthase: EWR22_22625.

## Assimilatory sulfate reduction, sulfate => H2S (module M00176, complete in this genome)
1) Sulfate <=> Adenylyl sulfate. ATP + Sulfate <=> Diphosphate + Adenylyl sulfate (R00529, EC 2.7.7.4). Catalysed by bifunctional enzyme CysN/CysC: cysC (EWR22_02025), cysN (EWR22_20215); sulfate adenylyltransferase subunit 2: cysD (EWR22_02030), cysD (EWR22_20220).
2) Adenylyl sulfate <=> 3'-Phosphoadenylyl sulfate. ATP + Adenylyl sulfate <=> ADP + 3'-Phosphoadenylyl sulfate (R00509, EC 2.7.1.25). Catalysed by bifunctional enzyme CysN/CysC: cysC, cysN.
3) 3'-Phosphoadenylyl sulfate <=> Sulfite. Thioredoxin + 3'-Phosphoadenylyl sulfate <=> Thioredoxin disulfide + Sulfite + Adenosine 3',5'-bisphosphate (R02021, EC 1.8.4.8). Catalysed by phosphoadenosine phosphosulfate reductase: EWR22_17985.
4) Sulfite <=> Hydrogen sulfide. Hydrogen sulfide + 3 NADP+ + 3 H2O <=> Sulfite + 3 NADPH + 3 H+ (R00858, EC 1.8.1.2). Catalysed by sulfite reductase (NADPH) flavoprotein alpha-component: EWR22_16720. Alternatively: Hydrogen sulfide + 6 Oxidized ferredoxin + 3 H2O <=> Sulfite + 6 Reduced ferredoxin + 6 H+ (R00859, EC 1.8.7.1). Catalysed by sulfite reductase (ferredoxin): EWR22_17980.

## Dissimilatory nitrate reduction, nitrate => ammonia (module M00530, complete in this genome)
1) Nitrate <=> Nitrite. Nitrite + Acceptor + H2O <=> Nitrate + Reduced acceptor (R00798, EC 1.7.99.-). Catalysed by nitrate reductase / nitrite oxidoreductase, alpha subunit: EWR22_06685; nitrate reductase / nitrite oxidoreductase, beta subunit: narH (EWR22_06680); nitrate reductase gamma subunit: narI (EWR22_06670). Alternatively: Nitrate + Hydroquinone <=> Nitrite + Quinone + H2O (R09497, EC 1.7.5.1). Catalysed by nitrate reductase / nitrite oxidoreductase, alpha subunit: EWR22_06685; nitrate reductase / nitrite oxidoreductase, beta subunit: narH; nitrate reductase gamma subunit: narI.
2) Nitrite <=> Ammonia. Ammonia + 3 NAD+ + 2 H2O <=> Nitrite + 3 NADH + 3 H+ (R00787, EC 1.7.1.15, 1.7.1.4). Catalysed by nitrite reductase (NADH) large subunit: EWR22_01385; nitrite reductase (NADH) small subunit: nirD (EWR22_01390); nitrite reductase [NAD(P)H] small subunit: EWR22_16735; nitrite reductase [NAD(P)H] large subunit: EWR22_16730.

## Phthalate degradation, phthalate => protocatechuate (module M00636, complete in this genome)
1) Phthalate <=> Phthalate 3,4-cis-dihydrodiol. Phthalate + Oxygen + NADH + H+ <=> Phthalate 3,4-cis-dihydrodiol + NAD+ (R09227, EC 1.14.12.-). Catalysed by phthalate 3,4-dioxygenase subunit alpha: EWR22_08275; phthalate 3,4-dioxygenase subunit beta: EWR22_08280; phthalate 3,4-dioxygenase ferredoxin component: EWR22_08295; phthalate 3,4-dioxygenase ferredoxin reductase component: EWR22_08300.
2) Phthalate 3,4-cis-dihydrodiol <=> 3,4-Dihydroxyphthalate. Phthalate 3,4-cis-dihydrodiol + NAD+ <=> 3,4-Dihydroxyphthalate + NADH + H+ (R09228, EC 1.3.1.-). Catalysed by phthalate 3,4-cis-dihydrodiol dehydrogenase: hcaB (EWR22_08290).
3) 3,4-Dihydroxyphthalate <=> 3,4-Dihydroxybenzoate. 3,4-Dihydroxyphthalate <=> 3,4-Dihydroxybenzoate + CO2 (R01634, EC 4.1.1.69). Catalysed by 3,4-dihydroxyphthalate decarboxylase: EWR22_08570.

## Phosphate acetyltransferase-acetate kinase pathway, acetyl-CoA => acetate (module M00579, complete in this genome)
1) Acetyl-CoA <=> Acetyl phosphate. Acetyl-CoA + Orthophosphate <=> CoA + Acetyl phosphate (R00230, EC 2.3.1.8). Catalysed by phosphate acetyltransferase: EWR22_02850.
2) Acetyl phosphate <=> Acetate. ATP + Acetate <=> ADP + Acetyl phosphate (R00315, EC 2.7.2.1). Catalysed by acetate kinase: EWR22_02855.

## Reductive citrate cycle (Arnon-Buchanan cycle) (module M00173, partly present)
1) Acetyl-CoA <=> Pyruvate. 2 Reduced ferredoxin + Acetyl-CoA + CO2 + 2 H+ <=> 2 Oxidized ferredoxin + Pyruvate + CoA (R01196, EC 1.2.7.1, 1.2.7.11). Catalysed by 2-oxoglutarate/2-oxoacid ferredoxin oxidoreductase subunit alpha: EWR22_18405; 2-oxoglutarate/2-oxoacid ferredoxin oxidoreductase subunit beta: EWR22_18400; pyruvate-ferredoxin/flavodoxin oxidoreductase: nifJ (EWR22_26290). Alternatively: Pyruvate + CoA + Oxidized flavodoxin <=> Acetyl-CoA + CO2 + Reduced flavodoxin (R10866, EC 1.2.8.1). Catalysed by pyruvate-ferredoxin/flavodoxin oxidoreductase: nifJ.
2) Pyruvate <=> Phosphoenolpyruvate. ATP + Pyruvate + H2O <=> AMP + Phosphoenolpyruvate + Orthophosphate (R00199, EC 2.7.9.2). Catalysed by pyruvate, water dikinase: EWR22_17620. Alternatively: ATP + Pyruvate + Orthophosphate <=> AMP + Phosphoenolpyruvate + Diphosphate (R00206, EC 2.7.9.1). Catalysed by pyruvate, orthophosphate dikinase: EWR22_21045.
3) Phosphoenolpyruvate <=> Oxaloacetate. Orthophosphate + Oxaloacetate <=> H2O + Phosphoenolpyruvate + CO2 (R00345, EC 4.1.1.31). Catalysed by phosphoenolpyruvate carboxylase: EWR22_12255.
Alternative to steps 2-3: Pyruvate <=> Oxaloacetate. ATP + Pyruvate + HCO3- <=> ADP + Orthophosphate + Oxaloacetate (R00344, EC 6.4.1.1). Catalysed by pyruvate carboxylase: EWR22_09870.
4) Oxaloacetate <=> (S)-Malate. Reaction R00342. No gene is listed for this step.
5) (S)-Malate <=> Fumarate. (S)-Malate <=> Fumarate + H2O (R01082, EC 4.2.1.2). Catalysed by fumarate hydratase, class II: EWR22_22320.
6) Fumarate <=> Succinate. Quinone + Succinate <=> Hydroquinone + Fumarate (R02164, EC 1.3.5.1). Catalysed by succinate dehydrogenase flavoprotein subunit: EWR22_01360, EWR22_06505, EWR22_08340; succinate dehydrogenase iron-sulfur subunit: EWR22_01355, EWR22_06500; succinate dehydrogenase cytochrome b subunit: sdhC (EWR22_06515); succinate dehydrogenase membrane anchor subunit: EWR22_06510.
7) Succinate <=> Succinyl-CoA. ATP + Succinate + CoA <=> ADP + Orthophosphate + Succinyl-CoA (R00405, EC 6.2.1.5). Catalysed by succinyl-CoA synthetase alpha subunit: sucD (EWR22_23375); succinyl-CoA synthetase beta subunit: EWR22_23380.
8) Succinyl-CoA <=> 2-Oxoglutarate. 2 Reduced ferredoxin + Succinyl-CoA + CO2 + 2 H+ <=> 2 Oxidized ferredoxin + 2-Oxoglutarate + CoA (R01197, EC 1.2.7.11, 1.2.7.3). Catalysed by 2-oxoglutarate/2-oxoacid ferredoxin oxidoreductase subunit alpha: EWR22_18405; 2-oxoglutarate/2-oxoacid ferredoxin oxidoreductase subunit beta: EWR22_18400.
9) 2-Oxoglutarate <=> Isocitrate. Isocitrate + NADP+ <=> 2-Oxoglutarate + CO2 + NADPH + H+ (R00267, EC 1.1.1.42). Catalysed by isocitrate dehydrogenase: EWR22_06415.
10) Isocitrate <=> cis-Aconitate. Isocitrate <=> cis-Aconitate + H2O (R01900, EC 4.2.1.3). Catalysed by aconitate hydratase: acnA (EWR22_12445).
11) cis-Aconitate <=> Citrate. Citrate <=> cis-Aconitate + H2O (R01325, EC 4.2.1.3). Catalysed by aconitate hydratase: acnA.
12) Citrate <=> (3S)-Citryl-CoA. Reaction R01322. No gene is listed for this step.
13) (3S)-Citryl-CoA <=> Oxaloacetate + Acetyl-CoA. Reaction R00354. No gene is listed for this step.

## Reductive pentose phosphate cycle (Calvin cycle) (module M00165, partly present)
1) CO2 + D-Ribulose 1,5-bisphosphate <=> 3-Phospho-D-glycerate. Reaction R00024. No gene is listed for this step.
2) 3-Phospho-D-glycerate <=> 3-Phospho-D-glyceroyl phosphate. ATP + 3-Phospho-D-glycerate <=> ADP + 3-Phospho-D-glyceroyl phosphate (R01512, EC 2.7.2.3). Catalysed by phosphoglycerate kinase: pgk (EWR22_12240).
3) 3-Phospho-D-glyceroyl phosphate <=> D-Glyceraldehyde 3-phosphate. D-Glyceraldehyde 3-phosphate + Orthophosphate + NAD+ <=> 3-Phospho-D-glyceroyl phosphate + NADH + H+ (R01061, EC 1.2.1.12). Catalysed by glyceraldehyde 3-phosphate dehydrogenase (phosphorylating): gap (EWR22_12235).
4) D-Glyceraldehyde 3-phosphate <=> Glycerone phosphate (R01015, EC 5.3.1.1). Catalysed by triosephosphate isomerase (TIM): EWR22_12245.
5) D-Glyceraldehyde 3-phosphate + Glycerone phosphate <=> D-Fructose 1,6-bisphosphate. D-Fructose 1,6-bisphosphate <=> Glycerone phosphate + D-Glyceraldehyde 3-phosphate (R01068, EC 4.1.2.13). Catalysed by fructose-bisphosphate aldolase, class I: EWR22_14375; fructose-bisphosphate aldolase, class II: fbaA (EWR22_02675).
6) D-Fructose 1,6-bisphosphate <=> D-Fructose 6-phosphate. D-Fructose 1,6-bisphosphate + H2O <=> D-Fructose 6-phosphate + Orthophosphate (R00762, EC 3.1.3.11). Catalysed by fructose-1,6-bisphosphatase II: glpX (EWR22_22315); fructose-bisphosphatase: EWR22_07365.
7) D-Fructose 6-phosphate + D-Glyceraldehyde 3-phosphate <=> D-Erythrose 4-phosphate + D-Xylulose 5-phosphate. Reaction R01067 (EWR22_12285), as in step 8 of module M00004.
8) D-Erythrose 4-phosphate + Glycerone phosphate <=> Sedoheptulose 1,7-bisphosphate. Sedoheptulose 1,7-bisphosphate <=> Glycerone phosphate + D-Erythrose 4-phosphate (R01829, EC 4.1.2.13). Catalysed by fructose-bisphosphate aldolase, class I: EWR22_14375; fructose-bisphosphate aldolase, class II: fbaA.
9) From the product of step 7: D-Erythrose 4-phosphate + D-Fructose 6-phosphate <=> Sedoheptulose 7-phosphate + D-Glyceraldehyde 3-phosphate. Reaction R08575 (tal), as in step 7 of module M00004.
10) From the product of step 8: Sedoheptulose 1,7-bisphosphate <=> Sedoheptulose 7-phosphate. Reaction R01845. No gene is listed for this step.
11) Sedoheptulose 7-phosphate + D-Glyceraldehyde 3-phosphate <=> D-Ribose 5-phosphate + D-Xylulose 5-phosphate. Reaction R01641 (EWR22_12285), as in step 6 of module M00004.
12) D-Ribose 5-phosphate <=> D-Ribulose 5-phosphate. Reaction R01056 (EWR22_13005, EWR22_18575), as in step 5 of module M00004.
13) From the product of step 11: D-Xylulose 5-phosphate <=> D-Ribulose 5-phosphate. Reaction R01529 (rpe), as in step 4 of module M00004.
14) D-Ribulose 5-phosphate <=> D-Ribulose 1,5-bisphosphate. Reaction R01523. No gene is listed for this step.

## Catechol meta-cleavage, catechol => acetyl-CoA / 4-methylcatechol => propanoyl-CoA (module M00569, partly present)
1) Catechol <=> 2-Hydroxymuconate semialdehyde. Reaction R00816. No gene is listed for this step.
2) 2-Hydroxymuconate semialdehyde <=> 2-Hydroxymuconate. 2-Hydroxymuconate semialdehyde + NAD+ + H2O <=> 2-Hydroxymuconate + NADH + H+ (R02762, EC 1.2.1.85). Catalysed by aminomuconate-semialdehyde/2-hydroxymuconate-6-semialdehyde dehydrogenase: EWR22_21580.
3) 2-Hydroxymuconate <=> gamma-Oxalocrotonate (R03966, EC 5.3.2.6). Catalysed by 4-oxalocrotonate tautomerase: EWR22_21585.
4) gamma-Oxalocrotonate <=> 2-Hydroxy-2,4-pentadienoate. gamma-Oxalocrotonate <=> 2-Hydroxy-2,4-pentadienoate + CO2 (R02602, EC 4.1.1.77). Catalysed by 2-oxo-3-hexenedioate decarboxylase: EWR22_21590.
5) 2-Hydroxy-2,4-pentadienoate <=> 4-Hydroxy-2-oxopentanoate. Reaction R02601 (EWR22_21595, EWR22_25200), as in step 7 of module M00545.
6) 4-Hydroxy-2-oxopentanoate <=> Pyruvate + Acetaldehyde. Reaction R00750 (dmpG), as in step 8 of module M00545.
7) Acetaldehyde <=> Acetyl-CoA. Reaction R00228 (EWR22_21670, EWR22_25195), as in step 9 of module M00545.
8) New starting compound: 4-Methylcatechol <=> 2-Hydroxy-5-methyl-cis,cis-muconic semialdehyde. Reaction R05295. No gene is listed for this step.
9) 2-Hydroxy-5-methyl-cis,cis-muconic semialdehyde <=> 2-Hydroxy-5-methyl-cis,cis-muconate. 2-Hydroxy-5-methyl-cis,cis-muconic semialdehyde + NAD+ + H2O <=> 2-Hydroxy-5-methyl-cis,cis-muconate + NADH + H+ (R05353, EC 1.2.1.85). Catalysed by aminomuconate-semialdehyde/2-hydroxymuconate-6-semialdehyde dehydrogenase: EWR22_21580.
10) 2-Hydroxy-5-methyl-cis,cis-muconate <=> 2-Oxo-5-methyl-cis-muconate (R05389, EC 5.3.2.6). Catalysed by 4-oxalocrotonate tautomerase: EWR22_21585.
11) 2-Oxo-5-methyl-cis-muconate <=> 2-Hydroxy-cis-hex-2,4-dienoate. 2-Oxo-5-methyl-cis-muconate <=> 2-Hydroxy-cis-hex-2,4-dienoate + CO2 (R05374, EC 4.1.1.77). Catalysed by 2-oxo-3-hexenedioate decarboxylase: EWR22_21590.
12) 2-Hydroxy-cis-hex-2,4-dienoate <=> 4-Hydroxy-2-oxohexanoic acid. Reaction R05864. No gene is listed for this step.
13) 4-Hydroxy-2-oxohexanoic acid <=> Pyruvate + Propanal. Reaction R05298. No gene is listed for this step.
14) Propanal <=> Propanoyl-CoA. Reaction R09097. No gene is listed for this step.

## F420 biosynthesis, archaea (module M00378, partly present)
1) 5-Amino-6-(1-D-ribitylamino)uracil <=> 5-Amino-5-(4-hydroxybenzyl)-6-(D-ribitylimino)-5,6-dihydrouracil. 5-Amino-6-(1-D-ribitylamino)uracil + L-Tyrosine + S-Adenosyl-L-methionine <=> 5-Amino-5-(4-hydroxybenzyl)-6-(D-ribitylimino)-5,6-dihydrouracil + Iminoglycine + L-Methionine + 5'-Deoxyadenosine (R12161, EC 2.5.1.147). Catalysed by FO synthase: EWR22_21865.
2) 5-Amino-5-(4-hydroxybenzyl)-6-(D-ribitylimino)-5,6-dihydrouracil <=> 7,8-Didemethyl-8-hydroxy-5-deazariboflavin. 5-Amino-5-(4-hydroxybenzyl)-6-(D-ribitylimino)-5,6-dihydrouracil + S-Adenosyl-L-methionine <=> 7,8-Didemethyl-8-hydroxy-5-deazariboflavin + Ammonia + L-Methionine + 5'-Deoxyadenosine (R12162, EC 4.3.1.32). Catalysed by FO synthase: EWR22_21865.
3) New starting compound: (2S)-2-Phospholactate <=> (2S)-Lactyl-2-diphospho-5'-guanosine. (2S)-2-Phospholactate + GTP <=> (2S)-Lactyl-2-diphospho-5'-guanosine + Diphosphate (R09397, EC 2.7.7.68). Catalysed by 2-phospho-L-lactate/phosphoenolpyruvate guanylyltransferase: cofC (EWR22_09780).
4) (2S)-Lactyl-2-diphospho-5'-guanosine + 7,8-Didemethyl-8-hydroxy-5-deazariboflavin <=> Coenzyme F420-0. 7,8-Didemethyl-8-hydroxy-5-deazariboflavin + (2S)-Lactyl-2-diphospho-5'-guanosine <=> Coenzyme F420-0 + GMP (R09398, EC 2.7.8.28). Catalysed by LPPG:FO 2-phospho-L-lactate transferase: EWR22_07040.
5) Coenzyme F420-0 <=> Coenzyme F420-1. Coenzyme F420-0 + GTP + L-Glutamate <=> Coenzyme F420-1 + GDP + Orthophosphate (R09399, EC 6.3.2.31). Catalysed by dehydro coenzyme F420 reductase / coenzyme F420-0:L-glutamate ligase / coenzyme F420-1:gamma-L-glutamate ligase: EWR22_07035.
6) Coenzyme F420-1 <=> Coenzyme F420. Coenzyme F420-1 + GTP + L-Glutamate <=> Coenzyme F420 + GDP + Orthophosphate (R09400, EC 6.3.2.34). Catalysed by dehydro coenzyme F420 reductase / coenzyme F420-0:L-glutamate ligase / coenzyme F420-1:gamma-L-glutamate ligase: EWR22_07035.

## Benzoate degradation, benzoate => catechol / methylbenzoate => methylcatechol (module M00551, partly present)
1) Benzoate <=> (1R,6S)-1,6-Dihydroxycyclohexa-2,4-diene-1-carboxylate. Benzoate + NADH + H+ + Oxygen <=> (1R,6S)-1,6-Dihydroxycyclohexa-2,4-diene-1-carboxylate + NAD+ (R05621, EC 1.14.12.10). Catalysed by benzoate/toluate 1,2-dioxygenase subunit alpha: benA (EWR22_07285); benzoate/toluate 1,2-dioxygenase subunit beta: benB (EWR22_07280); benzoate/toluate 1,2-dioxygenase reductase component: EWR22_07275.
2) (1R,6S)-1,6-Dihydroxycyclohexa-2,4-diene-1-carboxylate <=> Catechol. Reaction R00813. No gene is listed for this step.
3) New starting compound: Toluate <=> cis-1,2-Dihydroxy-4-methylcyclohexa-3,5-diene-1-carboxylate. Toluate + Oxygen + NADH + H+ <=> cis-1,2-Dihydroxy-4-methylcyclohexa-3,5-diene-1-carboxylate + NAD+ (R05290, EC 1.14.12.-). Catalysed by benzoate/toluate 1,2-dioxygenase subunit alpha: benA; benzoate/toluate 1,2-dioxygenase subunit beta: benB; benzoate/toluate 1,2-dioxygenase reductase component: EWR22_07275.
4) cis-1,2-Dihydroxy-4-methylcyclohexa-3,5-diene-1-carboxylate <=> 4-Methylcatechol. Reaction R05292. No gene is listed for this step.
5) New starting compound: o-Toluate <=> 1,2-Dihydroxy-6-methylcyclohexa-3,5-dienecarboxylate. o-Toluate + Oxygen + NADH + H+ <=> 1,2-Dihydroxy-6-methylcyclohexa-3,5-dienecarboxylate + NAD+ (R05428, EC 1.14.12.-). Catalysed by benzoate/toluate 1,2-dioxygenase subunit alpha: benA; benzoate/toluate 1,2-dioxygenase subunit beta: benB; benzoate/toluate 1,2-dioxygenase reductase component: EWR22_07275.
6) 1,2-Dihydroxy-6-methylcyclohexa-3,5-dienecarboxylate <=> 2,3-Dihydroxytoluene. Reaction R05314. No gene is listed for this step.
7) New starting compound: m-Methylbenzoate <=> 1,6-Dihydroxy-5-methylcyclohexa-2,4-dienecarboxylate. m-Methylbenzoate + NADH + Oxygen + H+ <=> 1,6-Dihydroxy-5-methylcyclohexa-2,4-dienecarboxylate + NAD+ (R05665, EC 1.14.12.-). Catalysed by benzoate/toluate 1,2-dioxygenase subunit alpha: benA; benzoate/toluate 1,2-dioxygenase subunit beta: benB; benzoate/toluate 1,2-dioxygenase reductase component: EWR22_07275.
8) 1,6-Dihydroxy-5-methylcyclohexa-2,4-dienecarboxylate <=> 2,3-Dihydroxytoluene. Reaction R05309. No gene is listed for this step.

## Catechol ortho-cleavage, catechol => 3-oxoadipate (module M00568, partly present)
1) Catechol <=> cis,cis-Muconate. Catechol + Oxygen <=> cis,cis-Muconate (R00817, EC 1.13.11.1). Catalysed by catechol 1,2-dioxygenase: catA (EWR22_07300).
2) cis,cis-Muconate <=> (S)-5-Oxo-2,5-dihydrofuran-2-acetate. Reaction R06989. No gene is listed for this step.
3) (S)-5-Oxo-2,5-dihydrofuran-2-acetate <=> 2-Oxo-2,3-dihydrofuran-5-acetate (R06990, EC 5.3.3.4). Catalysed by muconolactone D-isomerase: catC (EWR22_07305).
4) 2-Oxo-2,3-dihydrofuran-5-acetate <=> 3-Oxoadipate. 2-Oxo-2,3-dihydrofuran-5-acetate + H2O <=> 3-Oxoadipate (R02991, EC 3.1.1.24). Catalysed by 3-oxoadipate enol-lactonase: pcaD (EWR22_07255); 3-oxoadipate enol-lactonase / 4-carboxymuconolactone decarboxylase: pcaC (EWR22_08650).

## Further reactions
Acetyl-CoA <=> Malonyl-CoA. ATP + Acetyl-CoA + HCO3- <=> ADP + Orthophosphate + Malonyl-CoA (R00742, EC 6.4.1.2). Catalysed by acetyl-CoA carboxylase biotin carboxyl carrier protein: EWR22_07330; acetyl-CoA/propionyl-CoA/long-chain acyl-CoA carboxylase, biotin carboxylase, biotin carboxyl carrier protein: EWR22_06865; acetyl-CoA/propionyl-CoA carboxylase carboxyl transferase subunit: EWR22_17430.
3-Hydroxypropionyl-CoA <=> Propenoyl-CoA. 3-Hydroxypropionyl-CoA <=> Propenoyl-CoA + H2O (R03045, EC 4.2.1.17). Catalysed by enoyl-CoA hydratase: EWR22_09435, EWR22_12425, EWR22_18700, EWR22_22490; 3-hydroxyacyl-CoA dehydrogenase / enoyl-CoA hydratase / 3-hydroxybutyryl-CoA epimerase: EWR22_07715, EWR22_24330.
Propenoyl-CoA <=> Propanoyl-CoA. Propanoyl-CoA + NADP+ <=> Propenoyl-CoA + NADPH + H+ (R00919, EC 1.3.1.-). Catalysed by acrylyl-CoA reductase (NADPH): EWR22_08120.
Propanoyl-CoA <=> (S)-Methylmalonyl-CoA. ATP + Propanoyl-CoA + HCO3- <=> ADP + Orthophosphate + (S)-Methylmalonyl-CoA (R01859, EC 6.4.1.3). Catalysed by acetyl-CoA/propionyl-CoA/long-chain acyl-CoA carboxylase, biotin carboxylase, biotin carboxyl carrier protein: EWR22_06865; acetyl-CoA/propionyl-CoA carboxylase carboxyl transferase subunit: EWR22_17430; propionyl-CoA/long-chain acyl-CoA carboxylase carboxyl transferase subunit: EWR22_06890; acyl-CoA carboxylase epsilon subunit: EWR22_06885.
(S)-Methylmalonyl-CoA <=> (R)-Methylmalonyl-CoA. (R)-Methylmalonyl-CoA <=> (S)-Methylmalonyl-CoA (R02765, EC 5.1.99.1). Catalysed by methylmalonyl-CoA/ethylmalonyl-CoA epimerase: mce (EWR22_19785).
(R)-Methylmalonyl-CoA <=> Succinyl-CoA (R00833, EC 5.4.99.2). Catalysed by methylmalonyl-CoA mutase: EWR22_16485, mutA (EWR22_16490); methylmalonyl-CoA mutase, N-terminal domain: EWR22_19580; methylmalonyl-CoA mutase, C-terminal domain: EWR22_19575.
2-Methylfumaryl-CoA <=> 3-Methylfumaryl-CoA (R09283, EC 5.4.1.3). Catalysed by 2-methylfumaryl-CoA isomerase: EWR22_10040.
Crotonoyl-CoA <=> (S)-3-Hydroxybutanoyl-CoA. (S)-3-Hydroxybutanoyl-CoA <=> Crotonoyl-CoA + H2O (R03026, EC 4.2.1.17). Catalysed by enoyl-CoA hydratase: EWR22_09435, EWR22_12425, EWR22_18700, EWR22_22490; 3-hydroxyacyl-CoA dehydrogenase / enoyl-CoA hydratase / 3-hydroxybutyryl-CoA epimerase: EWR22_07715, EWR22_24330.
(S)-3-Hydroxybutanoyl-CoA <=> Acetoacetyl-CoA. (S)-3-Hydroxybutanoyl-CoA + NAD+ <=> Acetoacetyl-CoA + NADH + H+ (R01975, EC 1.1.1.35). Catalysed by 3-hydroxyacyl-CoA dehydrogenase / enoyl-CoA hydratase / 3-hydroxybutyryl-CoA epimerase: EWR22_07715, EWR22_24330.
Acetoacetyl-CoA <=> Acetyl-CoA. 2 Acetyl-CoA <=> CoA + Acetoacetyl-CoA (R00238, EC 2.3.1.16, 2.3.1.9). Catalysed by acetyl-CoA C-acetyltransferase: EWR22_01305, EWR22_07720, EWR22_08930, EWR22_08985, EWR22_09035, EWR22_14815, EWR22_16370, EWR22_19520, EWR22_19780, EWR22_21100, EWR22_21305, EWR22_22470, EWR22_23370, EWR22_24335, EWR22_25070, EWR22_25310, EWR22_25375; acetyl-CoA acyltransferase: EWR22_19520, EWR22_25310, EWR22_25375, EWR22_11805, EWR22_19285, EWR22_22100, EWR22_22535.
(2S)-Ethylmalonyl-CoA <=> (2R)-Ethylmalonyl-CoA (R09979, EC 5.1.99.1). Catalysed by methylmalonyl-CoA/ethylmalonyl-CoA epimerase: mce.
Oxaloacetate + Acetyl-CoA <=> Citrate. Citrate + CoA <=> Acetyl-CoA + H2O + Oxaloacetate (R00351, EC 2.3.3.1). Catalysed by citrate synthase: EWR22_24140, EWR22_24155.
Isocitrate <=> Oxalosuccinate. Isocitrate + NADP+ <=> Oxalosuccinate + NADPH + H+ (R01899, EC 1.1.1.42). Catalysed by isocitrate dehydrogenase: EWR22_06415.
Oxalosuccinate <=> 2-Oxoglutarate. Oxalosuccinate <=> 2-Oxoglutarate + CO2 (R00268, EC 1.1.1.42). Catalysed by isocitrate dehydrogenase: EWR22_06415.
2-Oxoglutarate <=> L-Glutamate. L-Glutamate + NADP+ + H2O <=> 2-Oxoglutarate + Ammonia + NADPH + H+ (R00248, EC 1.4.1.13, 1.4.1.4). Catalysed by glutamate dehydrogenase (NADP+): EWR22_23025; glutamate synthase (NADPH) large chain: gltB (EWR22_16035), gltB (EWR22_27320); glutamate synthase (NADPH) small chain: EWR22_16030, EWR22_27315.
5-Aminopentanoate <=> 5-Oxopentanoate. 5-Aminopentanoate + 2-Oxoglutarate <=> 5-Oxopentanoate + L-Glutamate (R02274, EC 2.6.1.48). Catalysed by 4-aminobutyrate aminotransferase / (S)-3-amino-2-methylpropionate transaminase / 5-aminovalerate transaminase: gabT (EWR22_11590).
5-Oxopentanoate <=> Glutarate. 5-Oxopentanoate + NAD+ + H2O <=> Glutarate + NADH + H+ (R02401, EC 1.2.1.20). Catalysed by succinate-semialdehyde dehydrogenase / glutarate-semialdehyde dehydrogenase: EWR22_23415.
Glutaryl-CoA <=> Crotonoyl-CoA. Glutaryl-CoA + Electron-transferring flavoprotein <=> Crotonoyl-CoA + Reduced electron-transferring flavoprotein + CO2 (R02488, EC 1.3.8.6). Catalysed by glutaryl-CoA dehydrogenase: EWR22_22445.
L-2-Aminoadipate 6-semialdehyde <=> L-2-Aminoadipate (R13037). Catalysed by L-aminoadipate-semialdehyde dehydrogenase: EWR22_06725.
Glycine <=> L-Serine. 5,10-Methylenetetrahydrofolate + Glycine + H2O <=> Tetrahydrofolate + L-Serine (R00945, EC 2.1.2.1). Catalysed by glycine hydroxymethyltransferase: EWR22_22365.
D-Glycerate <=> 2-Phospho-D-glycerate. D-Glycerate + ATP <=> 2-Phospho-D-glycerate + ADP (R08572, EC 2.7.1.165). Catalysed by glycerate 2-kinase: EWR22_10165.
2-Phospho-D-glycerate <=> Phosphoenolpyruvate. 2-Phospho-D-glycerate <=> Phosphoenolpyruvate + H2O (R00658, EC 4.2.1.11). Catalysed by enolase 1/2/3: EWR22_22885.
2-(1,2-Epoxy-1,2-dihydrophenyl)acetyl-CoA <=> 2-Oxepin-2(3H)-ylideneacetyl-CoA (R09837, EC 5.3.3.18). Catalysed by 2-(1,2-epoxy-1,2-dihydrophenyl)acetyl-CoA isomerase: EWR22_08970, EWR22_17245, EWR22_20770.
3-Oxo-5,6-dehydrosuberyl-CoA <=> 5-Carboxy-2-pentenoyl-CoA. 3-Oxo-5,6-dehydrosuberyl-CoA + CoA <=> 5-Carboxy-2-pentenoyl-CoA + Acetyl-CoA (R09839, EC 2.3.1.223). Catalysed by 2-(1,2-epoxy-1,2-dihydrophenyl)acetyl-CoA isomerase: EWR22_08970, EWR22_17245, EWR22_20770.
5-Carboxy-2-pentenoyl-CoA <=> (3S)-3-Hydroxyadipyl-CoA. 5-Carboxy-2-pentenoyl-CoA + H2O <=> (3S)-3-Hydroxyadipyl-CoA (R06942, EC 4.2.1.17). Catalysed by enoyl-CoA hydratase: EWR22_09435, EWR22_12425, EWR22_18700, EWR22_22490; 3-hydroxyacyl-CoA dehydrogenase / enoyl-CoA hydratase / 3-hydroxybutyryl-CoA epimerase: EWR22_07715, EWR22_24330.
(3S)-3-Hydroxyadipyl-CoA <=> 3-Oxoadipyl-CoA. (3S)-3-Hydroxyadipyl-CoA + NAD+ <=> 3-Oxoadipyl-CoA + NADH + H+ (R06941, EC 1.1.1.157, 1.1.1.35). Catalysed by 3-hydroxybutyryl-CoA dehydrogenase: EWR22_03360; 3-hydroxyacyl-CoA dehydrogenase / enoyl-CoA hydratase / 3-hydroxybutyryl-CoA epimerase: EWR22_07715, EWR22_24330.
3-Oxoadipyl-CoA <=> Succinyl-CoA. Succinyl-CoA + Acetyl-CoA <=> CoA + 3-Oxoadipyl-CoA (R00829, EC 2.3.1.16). Catalysed by acetyl-CoA acyltransferase: EWR22_19520, EWR22_25310, EWR22_25375, EWR22_11805, EWR22_19285, EWR22_22100, EWR22_22535.
Acetate <=> Acetyl-CoA. ATP + Acetate + CoA <=> AMP + Diphosphate + Acetyl-CoA (R00235, EC 6.2.1.1). Catalysed by acetyl-CoA synthetase: EWR22_24050, acs (EWR22_25990).
10-Formyltetrahydrofolate <=> 5,10-Methenyltetrahydrofolate. 5,10-Methenyltetrahydrofolate + H2O <=> 10-Formyltetrahydrofolate + H+ (R01655, EC 3.5.4.9). Catalysed by methylenetetrahydrofolate dehydrogenase (NADP+) / methenyltetrahydrofolate cyclohydrolase: EWR22_06390.
